Gut microbiome atlas model msp_0977: Ascorbate and aldarate metabolism
Organism: Flavonifractor sp. 2789STDY5834895 & sp. 2789STDY5834937 /  [Clostridium] sp. 2789STDY5608878 (metagenomic species pangenome msp_0977)
4 reactions.
The model file names no subsystems; reactions are grouped by the subsystem or pathway that their identifiers have in BiGG, VMH, KEGG or MetaCyc, so a group may be only a fragment of its pathway.

1. 5-Dehydro-4-deoxy-D-glucarate tartronate-semialdehyde-lyase, EC 4.1.2.20
   5-Dehydro-4-deoxy-D-glucarate <=> Pyruvate + Tartronate semialdehyde  (cytosol)

2. rxn02346, EC 4.1.2.20
   Pyruvate + Tartronate semialdehyde <=> 2-Dehydro-3-deoxy-D-glucarate  (cytosol)

3. D-Glucuronolactone:NAD+ oxidoreductase, EC 1.2.1.3
   2 H2O + NAD + Glucurone => NADH + 3 H+ + D-Glucarate  (cytosol)

4. rxn07489, EC 3.1.3.-
   H2O + L-Galactose 1-phosphate => Phosphate + H+ + L-Galactose  (cytosol)